Mus musculus (SchroederLabWSU/ecMMU1868-TPS): Fatty acid synthesis (part 2 of 6)
Organism: Mus musculus
1091 reactions and 60 genes.

185. Fatty-acid-CoA thioesterase (octadecanoate) (reversible) (FACOAE180_REV_EXP_1), EC 3.1.2.2
   CoA + H+ + Octadecanoate (N-C18:0) => H2O + Stearoyl Coenzyme A (N-C18:0 Coenzyme A)  (cytoplasm)
   Genes: Acot6

186. Fatty-acid-CoA thioesterase (octadecanoate) (FACOAE180_EXP_2), EC 3.1.2.2
   H2O + Stearoyl Coenzyme A (N-C18:0 Coenzyme A) => CoA + H+ + Octadecanoate (N-C18:0)  (cytoplasm)
   Genes: Acot3

187. Fatty-acid-CoA thioesterase (octadecanoate) (reversible) (FACOAE180_REV_EXP_2), EC 3.1.2.2
   CoA + H+ + Octadecanoate (N-C18:0) => H2O + Stearoyl Coenzyme A (N-C18:0 Coenzyme A)  (cytoplasm)
   Genes: Acot3

188. Fatty-acid-CoA thioesterase (octadecanoate) (FACOAE180_EXP_3), EC 3.1.2.2
   H2O + Stearoyl Coenzyme A (N-C18:0 Coenzyme A) => CoA + H+ + Octadecanoate (N-C18:0)  (cytoplasm)
   Genes: Baat

189. Fatty-acid-CoA thioesterase (octadecanoate) (reversible) (FACOAE180_REV_EXP_3), EC 3.1.2.2
   CoA + H+ + Octadecanoate (N-C18:0) => H2O + Stearoyl Coenzyme A (N-C18:0 Coenzyme A)  (cytoplasm)
   Genes: Baat

190. Stearoyl Coenzyme A 9-Desaturase (HMR_2292_EXP_1)
   H+ + NADPH + Oxygen + Stearoyl Coenzyme A (N-C18:0 Coenzyme A) => 13Z-Octadecenoyl Coenzyme A + 2 H2O + NADP+  (cytoplasm)
   Genes: Scd1

191. Stearoyl Coenzyme A 9-Desaturase (HMR_2292_EXP_2)
   H+ + NADPH + Oxygen + Stearoyl Coenzyme A (N-C18:0 Coenzyme A) => 13Z-Octadecenoyl Coenzyme A + 2 H2O + NADP+  (cytoplasm)
   Genes: Gm8091

192. Stearoyl Coenzyme A 9-Desaturase (HMR_2293_EXP_1)
   H+ + NADPH + Oxygen + Stearoyl Coenzyme A (N-C18:0 Coenzyme A) => 2 H2O + NADP+ + 11Z-Octadecenoyl Coenzyme A  (cytoplasm)
   Genes: Scd1

193. Stearoyl Coenzyme A 9-Desaturase (HMR_2293_EXP_2)
   H+ + NADPH + Oxygen + Stearoyl Coenzyme A (N-C18:0 Coenzyme A) => 2 H2O + NADP+ + 11Z-Octadecenoyl Coenzyme A  (cytoplasm)
   Genes: Gm8091

194. Stearoyl Coenzyme A 9-Desaturase (HMR_2295_EXP_1)
   H+ + NADPH + Oxygen + Stearoyl Coenzyme A (N-C18:0 Coenzyme A) => 9E-Octadecenoic Acid + 2 H2O + NADP+  (cytoplasm)
   Genes: Scd1

195. Stearoyl Coenzyme A 9-Desaturase (HMR_2295_EXP_2)
   H+ + NADPH + Oxygen + Stearoyl Coenzyme A (N-C18:0 Coenzyme A) => 9E-Octadecenoic Acid + 2 H2O + NADP+  (cytoplasm)
   Genes: Gm8091

196. Stearoyl Coenzyme A 9-Desaturase (HMR_2296_EXP_1)
   H+ + NADPH + Oxygen + Stearoyl Coenzyme A (N-C18:0 Coenzyme A) => 7Z-Octadecenoyl Coenzyme A + 2 H2O + NADP+  (cytoplasm)
   Genes: Scd1

197. Very-Long-Chain 3-Oxoacyl Coenzyme A Synthase (HMR_2347_EXP_1)
   7Z-Octadecenoyl Coenzyme A + H+ + Malonyl Coenzyme A => 3-Oxo-9-Cis-Eicosenoyl Coenzyme A + CO2 + CoA  (cytoplasm)
   Genes: Elovl5

198. Very-Long-Chain 3-Oxoacyl Coenzyme A Reductase (HMR_2348)
   3-Oxo-9-Cis-Eicosenoyl Coenzyme A + H+ + NADPH => 3(S)-Hydroxy-9-Cis-Eicosenoyl Coenzyme A + NADP+  (cytoplasm)
   Genes: Hsd17b12

199. Very-Long-Chain (3R)-3-Hydroxyacyl Coenzyme A Dehydratase (HMR_2349_EXP_1)
   3(S)-Hydroxy-9-Cis-Eicosenoyl Coenzyme A => Trans,Cis-2,9-Eicosadienoyl Coenzyme A + H2O  (cytoplasm)
   Genes: Hacd3

200. Very-Long-Chain Enoyl Coenzyme A Reductase (HMR_2350_EXP_1)
   Trans,Cis-2,9-Eicosadienoyl Coenzyme A + H+ + NADPH => 9Z-Eicosenoyl Coenzyme A + NADP+  (cytoplasm)
   Genes: Tecr

201. Very-Long-Chain 3-Oxoacyl Coenzyme A Synthase (HMR_2353_EXP_1)
   9Z-Eicosenoyl Coenzyme A + H+ + Malonyl Coenzyme A => 3-Oxo-11Cis-Docosenoyl Coenzyme A + CO2 + CoA  (cytoplasm)
   Genes: Elovl5

202. Very-Long-Chain 3-Oxoacyl Coenzyme A Reductase (HMR_2354)
   3-Oxo-11Cis-Docosenoyl Coenzyme A + H+ + NADPH => 3(S)-Hydroxy-11Cis-Docosenoyl Coenzyme A + NADP+  (cytoplasm)
   Genes: Hsd17b12

203. Very-Long-Chain (3R)-3-Hydroxyacyl Coenzyme A Dehydratase (HMR_2355_EXP_1)
   3(S)-Hydroxy-11Cis-Docosenoyl Coenzyme A => Trans,Cis-2,11-Docosadienoyl Coenzyme A + H2O  (cytoplasm)
   Genes: Hacd3

204. Very-Long-Chain Enoyl Coenzyme A Reductase (HMR_2356_EXP_1)
   Trans,Cis-2,11-Docosadienoyl Coenzyme A + H+ + NADPH => 11Z-Docosenoyl Coenzyme A + NADP+  (cytoplasm)
   Genes: Tecr

205. Very-Long-Chain Enoyl Coenzyme A Reductase (HMR_2356_EXP_2)
   Trans,Cis-2,11-Docosadienoyl Coenzyme A + H+ + NADPH => 11Z-Docosenoyl Coenzyme A + NADP+  (cytoplasm)
   Genes: Tecrl

206. Very-Long-Chain (3R)-3-Hydroxyacyl Coenzyme A Dehydratase (HMR_2355_EXP_2)
   3(S)-Hydroxy-11Cis-Docosenoyl Coenzyme A => Trans,Cis-2,11-Docosadienoyl Coenzyme A + H2O  (cytoplasm)
   Genes: Higd2a

207. Very-Long-Chain (3R)-3-Hydroxyacyl Coenzyme A Dehydratase (HMR_2355_EXP_3)
   3(S)-Hydroxy-11Cis-Docosenoyl Coenzyme A => Trans,Cis-2,11-Docosadienoyl Coenzyme A + H2O  (cytoplasm)
   Genes: Hacd1

208. Very-Long-Chain (3R)-3-Hydroxyacyl Coenzyme A Dehydratase (HMR_2355_EXP_4)
   3(S)-Hydroxy-11Cis-Docosenoyl Coenzyme A => Trans,Cis-2,11-Docosadienoyl Coenzyme A + H2O  (cytoplasm)
   Genes: Hacd4

209. Very-Long-Chain (3R)-3-Hydroxyacyl Coenzyme A Dehydratase (HMR_2355_EXP_5)
   3(S)-Hydroxy-11Cis-Docosenoyl Coenzyme A => Trans,Cis-2,11-Docosadienoyl Coenzyme A + H2O  (cytoplasm)
   Genes: Hacd2

210. Very-Long-Chain 3-Oxoacyl Coenzyme A Synthase (HMR_2353_EXP_2)
   9Z-Eicosenoyl Coenzyme A + H+ + Malonyl Coenzyme A => 3-Oxo-11Cis-Docosenoyl Coenzyme A + CO2 + CoA  (cytoplasm)
   Genes: Elovl1

211. Very-Long-Chain 3-Oxoacyl Coenzyme A Synthase (HMR_2353_EXP_3)
   9Z-Eicosenoyl Coenzyme A + H+ + Malonyl Coenzyme A => 3-Oxo-11Cis-Docosenoyl Coenzyme A + CO2 + CoA  (cytoplasm)
   Genes: Elovl4

212. Very-Long-Chain 3-Oxoacyl Coenzyme A Synthase (HMR_2353_EXP_4)
   9Z-Eicosenoyl Coenzyme A + H+ + Malonyl Coenzyme A => 3-Oxo-11Cis-Docosenoyl Coenzyme A + CO2 + CoA  (cytoplasm)
   Genes: Elovl3

213. Very-Long-Chain 3-Oxoacyl Coenzyme A Synthase (HMR_2353_EXP_5)
   9Z-Eicosenoyl Coenzyme A + H+ + Malonyl Coenzyme A => 3-Oxo-11Cis-Docosenoyl Coenzyme A + CO2 + CoA  (cytoplasm)
   Genes: Elovl7

214. Very-Long-Chain 3-Oxoacyl Coenzyme A Synthase (HMR_2353_EXP_6)
   9Z-Eicosenoyl Coenzyme A + H+ + Malonyl Coenzyme A => 3-Oxo-11Cis-Docosenoyl Coenzyme A + CO2 + CoA  (cytoplasm)
   Genes: Elovl6

215. Very-Long-Chain 3-Oxoacyl Coenzyme A Synthase (HMR_2353_EXP_7)
   9Z-Eicosenoyl Coenzyme A + H+ + Malonyl Coenzyme A => 3-Oxo-11Cis-Docosenoyl Coenzyme A + CO2 + CoA  (cytoplasm)
   Genes: Elovl2

216. Very-Long-Chain Enoyl Coenzyme A Reductase (HMR_2350_EXP_2)
   Trans,Cis-2,9-Eicosadienoyl Coenzyme A + H+ + NADPH => 9Z-Eicosenoyl Coenzyme A + NADP+  (cytoplasm)
   Genes: Tecrl

217. Very-Long-Chain (3R)-3-Hydroxyacyl Coenzyme A Dehydratase (HMR_2349_EXP_2)
   3(S)-Hydroxy-9-Cis-Eicosenoyl Coenzyme A => Trans,Cis-2,9-Eicosadienoyl Coenzyme A + H2O  (cytoplasm)
   Genes: Higd2a

218. Very-Long-Chain (3R)-3-Hydroxyacyl Coenzyme A Dehydratase (HMR_2349_EXP_3)
   3(S)-Hydroxy-9-Cis-Eicosenoyl Coenzyme A => Trans,Cis-2,9-Eicosadienoyl Coenzyme A + H2O  (cytoplasm)
   Genes: Hacd1

219. Very-Long-Chain (3R)-3-Hydroxyacyl Coenzyme A Dehydratase (HMR_2349_EXP_4)
   3(S)-Hydroxy-9-Cis-Eicosenoyl Coenzyme A => Trans,Cis-2,9-Eicosadienoyl Coenzyme A + H2O  (cytoplasm)
   Genes: Hacd4

220. Very-Long-Chain (3R)-3-Hydroxyacyl Coenzyme A Dehydratase (HMR_2349_EXP_5)
   3(S)-Hydroxy-9-Cis-Eicosenoyl Coenzyme A => Trans,Cis-2,9-Eicosadienoyl Coenzyme A + H2O  (cytoplasm)
   Genes: Hacd2

221. Very-Long-Chain 3-Oxoacyl Coenzyme A Synthase (HMR_2347_EXP_2)
   7Z-Octadecenoyl Coenzyme A + H+ + Malonyl Coenzyme A => 3-Oxo-9-Cis-Eicosenoyl Coenzyme A + CO2 + CoA  (cytoplasm)
   Genes: Elovl1

222. Very-Long-Chain 3-Oxoacyl Coenzyme A Synthase (HMR_2347_EXP_3)
   7Z-Octadecenoyl Coenzyme A + H+ + Malonyl Coenzyme A => 3-Oxo-9-Cis-Eicosenoyl Coenzyme A + CO2 + CoA  (cytoplasm)
   Genes: Elovl4

223. Very-Long-Chain 3-Oxoacyl Coenzyme A Synthase (HMR_2347_EXP_4)
   7Z-Octadecenoyl Coenzyme A + H+ + Malonyl Coenzyme A => 3-Oxo-9-Cis-Eicosenoyl Coenzyme A + CO2 + CoA  (cytoplasm)
   Genes: Elovl3

224. Very-Long-Chain 3-Oxoacyl Coenzyme A Synthase (HMR_2347_EXP_5)
   7Z-Octadecenoyl Coenzyme A + H+ + Malonyl Coenzyme A => 3-Oxo-9-Cis-Eicosenoyl Coenzyme A + CO2 + CoA  (cytoplasm)
   Genes: Elovl7

225. Very-Long-Chain 3-Oxoacyl Coenzyme A Synthase (HMR_2347_EXP_6)
   7Z-Octadecenoyl Coenzyme A + H+ + Malonyl Coenzyme A => 3-Oxo-9-Cis-Eicosenoyl Coenzyme A + CO2 + CoA  (cytoplasm)
   Genes: Elovl6

226. Very-Long-Chain 3-Oxoacyl Coenzyme A Synthase (HMR_2347_EXP_7)
   7Z-Octadecenoyl Coenzyme A + H+ + Malonyl Coenzyme A => 3-Oxo-9-Cis-Eicosenoyl Coenzyme A + CO2 + CoA  (cytoplasm)
   Genes: Elovl2

227. Stearoyl Coenzyme A 9-Desaturase (HMR_2296_EXP_2)
   H+ + NADPH + Oxygen + Stearoyl Coenzyme A (N-C18:0 Coenzyme A) => 7Z-Octadecenoyl Coenzyme A + 2 H2O + NADP+  (cytoplasm)
   Genes: Gm8091

228. RE0565 (RE0565C_EXP_1), EC 2.3.1.199
   H+ + Malonyl Coenzyme A + Stearoyl Coenzyme A (N-C18:0 Coenzyme A) => 3-Oxoeicosanoyl Coenzyme A + CO2 + CoA  (cytoplasm)
   Genes: Elovl4

229. RE0566 (RE0566C)
   3-Oxoeicosanoyl Coenzyme A + H+ + NADPH => 3-Hydroxyeicosanoyl Coenzyme A + NADP+  (cytoplasm)

230. RE0566 (reversible) (RE0566C_REV)
   3-Hydroxyeicosanoyl Coenzyme A + NADP+ => 3-Oxoeicosanoyl Coenzyme A + H+ + NADPH  (cytoplasm)

231. RE0567 (RE0567C)
   3-Hydroxyeicosanoyl Coenzyme A => (2E)-Eicosenoyl Coenzyme A + H2O  (cytoplasm)

232. RE0567 (reversible) (RE0567C_REV)
   (2E)-Eicosenoyl Coenzyme A + H2O => 3-Hydroxyeicosanoyl Coenzyme A  (cytoplasm)

233. RE0568 (RE0568C)
   (2E)-Eicosenoyl Coenzyme A + H+ + NADPH => Arachidoyl Coenzyme A + NADP+  (cytoplasm)
   Genes: Rpl14

234. RE0568 (reversible) (RE0568C_REV)
   Arachidoyl Coenzyme A + NADP+ => (2E)-Eicosenoyl Coenzyme A + H+ + NADPH  (cytoplasm)
   Genes: Rpl14

235. RE0569 (RE0569C_EXP_1)
   Arachidoyl Coenzyme A + H+ + Malonyl Coenzyme A => 3-Oxodocosanoyl Coenzyme A + CO2 + CoA  (cytoplasm)
   Genes: Elovl4

236. RE0570 (RE0570C), EC 1.1.1.330
   3-Oxodocosanoyl Coenzyme A + H+ + NADPH => 3-Hydroxydocosanoyl Coenzyme A + NADP+  (cytoplasm)

237. RE0570 (reversible) (RE0570C_REV), EC 1.1.1.330
   3-Hydroxydocosanoyl Coenzyme A + NADP+ => 3-Oxodocosanoyl Coenzyme A + H+ + NADPH  (cytoplasm)

238. RE0571 (RE0571C), EC 4.2.1.134
   3-Hydroxydocosanoyl Coenzyme A => (2E)-Docosenoyl Coenzyme A + H2O  (cytoplasm)

239. Very-Long-Chain Enoyl Coenzyme A Reductase (HMR_2210_EXP_1)
   (2E)-Docosenoyl Coenzyme A + H+ + NADPH => Docosanoyl Coenzyme A + NADP+  (cytoplasm)
   Genes: Tecr

240. Very-Long-Chain 3-Oxoacyl Coenzyme A Synthase (HMR_2211_EXP_1)
   Docosanoyl Coenzyme A + H+ + Malonyl Coenzyme A => 3-Oxotetracosanoyl Coenzyme A + CO2 + CoA  (cytoplasm)
   Genes: Elovl5

241. RE0574 (RE0574C), EC 1.1.1.330
   3-Oxotetracosanoyl Coenzyme A + H+ + NADPH => 3-Hydroxytetracosanoyl Coenzyme A + NADP+  (cytoplasm)

242. RE0574 (reversible) (RE0574C_REV), EC 1.1.1.330
   3-Hydroxytetracosanoyl Coenzyme A + NADP+ => 3-Oxotetracosanoyl Coenzyme A + H+ + NADPH  (cytoplasm)

243. RE0575 (RE0575C)
   3-Hydroxytetracosanoyl Coenzyme A => (2E)-Tetracosenoyl Coenzyme A + H2O  (cytoplasm)

244. RE0575 (reversible) (RE0575C_REV)
   (2E)-Tetracosenoyl Coenzyme A + H2O => 3-Hydroxytetracosanoyl Coenzyme A  (cytoplasm)

245. RE0576C (RE0576C_1)
   (2E)-Tetracosenoyl Coenzyme A + H+ + NADPH => NADP+ + Tetracosanoyl Coenzyme A  (cytoplasm)

246. Very-Long-Chain 3-Oxoacyl Coenzyme A Synthase (HMR_2215_EXP_1)
   H+ + Malonyl Coenzyme A + Tetracosanoyl Coenzyme A => 3-Oxohexacosyl Coenzyme A + CO2 + CoA  (cytoplasm)
   Genes: Elovl5

247. Very-Long-Chain 3-Oxoacyl Coenzyme A Reductase (HMR_2217)
   3-Oxohexacosyl Coenzyme A + H+ + NADPH => 3-Hydroxyhexacosanoyl Coenzyme A + NADP+  (cytoplasm)
   Genes: Hsd17b12

248. Very-Long-Chain (3R)-3-Hydroxyacyl Coenzyme A Dehydratase (HMR_2218_EXP_1)
   3-Hydroxyhexacosanoyl Coenzyme A => (2E)-Hexacosenoyl Coenzyme A + H2O  (cytoplasm)
   Genes: Hacd3

249. Very-Long-Chain Enoyl Coenzyme A Reductase (HMR_2219_EXP_1)
   (2E)-Hexacosenoyl Coenzyme A + H+ + NADPH => Hexacosanoyl Coenzyme A + NADP+  (cytoplasm)
   Genes: Tecr

250. Very-Long-Chain Enoyl Coenzyme A Reductase (HMR_2219_EXP_2)
   (2E)-Hexacosenoyl Coenzyme A + H+ + NADPH => Hexacosanoyl Coenzyme A + NADP+  (cytoplasm)
   Genes: Tecrl

251. Very-Long-Chain (3R)-3-Hydroxyacyl Coenzyme A Dehydratase (HMR_2218_EXP_2)
   3-Hydroxyhexacosanoyl Coenzyme A => (2E)-Hexacosenoyl Coenzyme A + H2O  (cytoplasm)
   Genes: Higd2a

252. Very-Long-Chain (3R)-3-Hydroxyacyl Coenzyme A Dehydratase (HMR_2218_EXP_3)
   3-Hydroxyhexacosanoyl Coenzyme A => (2E)-Hexacosenoyl Coenzyme A + H2O  (cytoplasm)
   Genes: Hacd1

253. Very-Long-Chain (3R)-3-Hydroxyacyl Coenzyme A Dehydratase (HMR_2218_EXP_4)
   3-Hydroxyhexacosanoyl Coenzyme A => (2E)-Hexacosenoyl Coenzyme A + H2O  (cytoplasm)
   Genes: Hacd4

254. Very-Long-Chain (3R)-3-Hydroxyacyl Coenzyme A Dehydratase (HMR_2218_EXP_5)
   3-Hydroxyhexacosanoyl Coenzyme A => (2E)-Hexacosenoyl Coenzyme A + H2O  (cytoplasm)
   Genes: Hacd2

255. Very-Long-Chain 3-Oxoacyl Coenzyme A Synthase (HMR_2215_EXP_2)
   H+ + Malonyl Coenzyme A + Tetracosanoyl Coenzyme A => 3-Oxohexacosyl Coenzyme A + CO2 + CoA  (cytoplasm)
   Genes: Elovl1

256. Very-Long-Chain 3-Oxoacyl Coenzyme A Synthase (HMR_2215_EXP_3)
   H+ + Malonyl Coenzyme A + Tetracosanoyl Coenzyme A => 3-Oxohexacosyl Coenzyme A + CO2 + CoA  (cytoplasm)
   Genes: Elovl4

257. Very-Long-Chain 3-Oxoacyl Coenzyme A Synthase (HMR_2215_EXP_4)
   H+ + Malonyl Coenzyme A + Tetracosanoyl Coenzyme A => 3-Oxohexacosyl Coenzyme A + CO2 + CoA  (cytoplasm)
   Genes: Elovl3

258. Very-Long-Chain 3-Oxoacyl Coenzyme A Synthase (HMR_2215_EXP_5)
   H+ + Malonyl Coenzyme A + Tetracosanoyl Coenzyme A => 3-Oxohexacosyl Coenzyme A + CO2 + CoA  (cytoplasm)
   Genes: Elovl7

259. Very-Long-Chain 3-Oxoacyl Coenzyme A Synthase (HMR_2215_EXP_6)
   H+ + Malonyl Coenzyme A + Tetracosanoyl Coenzyme A => 3-Oxohexacosyl Coenzyme A + CO2 + CoA  (cytoplasm)
   Genes: Elovl6

260. Very-Long-Chain 3-Oxoacyl Coenzyme A Synthase (HMR_2215_EXP_7)
   H+ + Malonyl Coenzyme A + Tetracosanoyl Coenzyme A => 3-Oxohexacosyl Coenzyme A + CO2 + CoA  (cytoplasm)
   Genes: Elovl2

261. RE0576C (reversible) (RE0576C_1_REV)
   NADP+ + Tetracosanoyl Coenzyme A => (2E)-Tetracosenoyl Coenzyme A + H+ + NADPH  (cytoplasm)

262. Palmitoyl Coenzyme A Hydrolase (RE0579C_1_EXP_1)
   H2O + Tetracosanoyl Coenzyme A => CoA + H+ + Lignocerate  (cytoplasm)
   Genes: Acot6

263. Palmitoyl Coenzyme A Hydrolase (reversible) (RE0579C_1_REV_EXP_1)
   CoA + H+ + Lignocerate => H2O + Tetracosanoyl Coenzyme A  (cytoplasm)
   Genes: Acot6

264. Palmitoyl Coenzyme A Hydrolase (RE0579C_1_EXP_2)
   H2O + Tetracosanoyl Coenzyme A => CoA + H+ + Lignocerate  (cytoplasm)
   Genes: Acot3

265. Palmitoyl Coenzyme A Hydrolase (reversible) (RE0579C_1_REV_EXP_2)
   CoA + H+ + Lignocerate => H2O + Tetracosanoyl Coenzyme A  (cytoplasm)
   Genes: Acot3

266. Palmitoyl Coenzyme A Hydrolase (RE0579C_1_EXP_3)
   H2O + Tetracosanoyl Coenzyme A => CoA + H+ + Lignocerate  (cytoplasm)
   Genes: Baat

267. Palmitoyl Coenzyme A Hydrolase (reversible) (RE0579C_1_REV_EXP_3)
   CoA + H+ + Lignocerate => H2O + Tetracosanoyl Coenzyme A  (cytoplasm)
   Genes: Baat

268. Very-Long-Chain 3-Oxoacyl Coenzyme A Synthase (HMR_2211_EXP_2)
   Docosanoyl Coenzyme A + H+ + Malonyl Coenzyme A => 3-Oxotetracosanoyl Coenzyme A + CO2 + CoA  (cytoplasm)
   Genes: Elovl1

269. Very-Long-Chain 3-Oxoacyl Coenzyme A Synthase (HMR_2211_EXP_3)
   Docosanoyl Coenzyme A + H+ + Malonyl Coenzyme A => 3-Oxotetracosanoyl Coenzyme A + CO2 + CoA  (cytoplasm)
   Genes: Elovl4

270. Very-Long-Chain 3-Oxoacyl Coenzyme A Synthase (HMR_2211_EXP_4)
   Docosanoyl Coenzyme A + H+ + Malonyl Coenzyme A => 3-Oxotetracosanoyl Coenzyme A + CO2 + CoA  (cytoplasm)
   Genes: Elovl3

271. Very-Long-Chain 3-Oxoacyl Coenzyme A Synthase (HMR_2211_EXP_5)
   Docosanoyl Coenzyme A + H+ + Malonyl Coenzyme A => 3-Oxotetracosanoyl Coenzyme A + CO2 + CoA  (cytoplasm)
   Genes: Elovl7

272. Very-Long-Chain 3-Oxoacyl Coenzyme A Synthase (HMR_2211_EXP_6)
   Docosanoyl Coenzyme A + H+ + Malonyl Coenzyme A => 3-Oxotetracosanoyl Coenzyme A + CO2 + CoA  (cytoplasm)
   Genes: Elovl6

273. Very-Long-Chain 3-Oxoacyl Coenzyme A Synthase (HMR_2211_EXP_7)
   Docosanoyl Coenzyme A + H+ + Malonyl Coenzyme A => 3-Oxotetracosanoyl Coenzyme A + CO2 + CoA  (cytoplasm)
   Genes: Elovl2

274. Palmitoyl Coenzyme A Hydrolase (RE0578C_EXP_1)
   Docosanoyl Coenzyme A + H2O => CoA + Docosanoic Acid + H+  (cytoplasm)
   Genes: Acot6

275. Palmitoyl Coenzyme A Hydrolase (reversible) (RE0578C_REV_EXP_1)
   CoA + Docosanoic Acid + H+ => Docosanoyl Coenzyme A + H2O  (cytoplasm)
   Genes: Acot6

276. Palmitoyl Coenzyme A Hydrolase (RE0578C_EXP_2)
   Docosanoyl Coenzyme A + H2O => CoA + Docosanoic Acid + H+  (cytoplasm)
   Genes: Acot3

277. Palmitoyl Coenzyme A Hydrolase (reversible) (RE0578C_REV_EXP_2)
   CoA + Docosanoic Acid + H+ => Docosanoyl Coenzyme A + H2O  (cytoplasm)
   Genes: Acot3

278. Palmitoyl Coenzyme A Hydrolase (RE0578C_EXP_3)
   Docosanoyl Coenzyme A + H2O => CoA + Docosanoic Acid + H+  (cytoplasm)
   Genes: Baat

279. Palmitoyl Coenzyme A Hydrolase (reversible) (RE0578C_REV_EXP_3)
   CoA + Docosanoic Acid + H+ => Docosanoyl Coenzyme A + H2O  (cytoplasm)
   Genes: Baat

280. Very-Long-Chain Enoyl Coenzyme A Reductase (HMR_2210_EXP_2)
   (2E)-Docosenoyl Coenzyme A + H+ + NADPH => Docosanoyl Coenzyme A + NADP+  (cytoplasm)
   Genes: Tecrl

281. RE0571 (reversible) (RE0571C_REV), EC 4.2.1.134
   (2E)-Docosenoyl Coenzyme A + H2O => 3-Hydroxydocosanoyl Coenzyme A  (cytoplasm)

282. RE0569 (RE0569C_EXP_2)
   Arachidoyl Coenzyme A + H+ + Malonyl Coenzyme A => 3-Oxodocosanoyl Coenzyme A + CO2 + CoA  (cytoplasm)
   Genes: Elovl6

283. RE0569 (RE0569C_EXP_3)
   Arachidoyl Coenzyme A + H+ + Malonyl Coenzyme A => 3-Oxodocosanoyl Coenzyme A + CO2 + CoA  (cytoplasm)
   Genes: Elovl5

284. RE0569 (RE0569C_EXP_4)
   Arachidoyl Coenzyme A + H+ + Malonyl Coenzyme A => 3-Oxodocosanoyl Coenzyme A + CO2 + CoA  (cytoplasm)
   Genes: Elovl2

285. Palmitoyl Coenzyme A Hydrolase (RE0577C_EXP_1)
   Arachidoyl Coenzyme A + H2O => Arachidic Acid + CoA + H+  (cytoplasm)
   Genes: Acot6

286. Palmitoyl Coenzyme A Hydrolase (reversible) (RE0577C_REV_EXP_1)
   Arachidic Acid + CoA + H+ => Arachidoyl Coenzyme A + H2O  (cytoplasm)
   Genes: Acot6

287. Palmitoyl Coenzyme A Hydrolase (RE0577C_EXP_2)
   Arachidoyl Coenzyme A + H2O => Arachidic Acid + CoA + H+  (cytoplasm)
   Genes: Acot3

288. Palmitoyl Coenzyme A Hydrolase (reversible) (RE0577C_REV_EXP_2)
   Arachidic Acid + CoA + H+ => Arachidoyl Coenzyme A + H2O  (cytoplasm)
   Genes: Acot3

289. Palmitoyl Coenzyme A Hydrolase (RE0577C_EXP_3)
   Arachidoyl Coenzyme A + H2O => Arachidic Acid + CoA + H+  (cytoplasm)
   Genes: Baat

290. Palmitoyl Coenzyme A Hydrolase (reversible) (RE0577C_REV_EXP_3)
   Arachidic Acid + CoA + H+ => Arachidoyl Coenzyme A + H2O  (cytoplasm)
   Genes: Baat

291. RE0565 (RE0565C_EXP_2), EC 2.3.1.199
   H+ + Malonyl Coenzyme A + Stearoyl Coenzyme A (N-C18:0 Coenzyme A) => 3-Oxoeicosanoyl Coenzyme A + CO2 + CoA  (cytoplasm)
   Genes: Elovl6

292. RE0565 (RE0565C_EXP_3), EC 2.3.1.199
   H+ + Malonyl Coenzyme A + Stearoyl Coenzyme A (N-C18:0 Coenzyme A) => 3-Oxoeicosanoyl Coenzyme A + CO2 + CoA  (cytoplasm)
   Genes: Elovl5

293. RE0565 (RE0565C_EXP_4), EC 2.3.1.199
   H+ + Malonyl Coenzyme A + Stearoyl Coenzyme A (N-C18:0 Coenzyme A) => 3-Oxoeicosanoyl Coenzyme A + CO2 + CoA  (cytoplasm)
   Genes: Elovl2

294. Fatty acyl CoA synthase  n C180CoA (FAS180COA_EXP_2), EC 2.3.1.86
   3 H+ + Malonyl Coenzyme A + 2 NADPH + Palmitoyl Coenzyme A (N-C16:0 Coenzyme A) => CO2 + CoA + H2O + 2 NADP+ + Stearoyl Coenzyme A (N-C18:0 Coenzyme A)  (cytoplasm)
   Genes: Fasn and Elovl6 and Elovl5 and Elovl2

295. Very-Long-Chain 3-Oxoacyl Coenzyme A Synthase (HMR_2190_EXP_1)
   H+ + Malonyl Coenzyme A + Palmitoyl Coenzyme A (N-C16:0 Coenzyme A) => 3-Oxooctadecanoyl Coenzyme A + CO2 + CoA  (cytoplasm)
   Genes: Elovl5

296. RE0581 (RE0581C), EC 1.1.1.211, 1.1.1.330
   3-Oxooctadecanoyl Coenzyme A + H+ + NADPH => 3-Hydroxyoctadecanoyl Coenzyme A + NADP+  (cytoplasm)

297. Very-Long-Chain (3R)-3-Hydroxyacyl Coenzyme A Dehydratase (HMR_2193_EXP_1)
   3-Hydroxyoctadecanoyl Coenzyme A => H2O + (2E)-Octadecenoyl Coenzyme A  (cytoplasm)
   Genes: Hacd3

298. Very-Long-Chain (3R)-3-Hydroxyacyl Coenzyme A Dehydratase (HMR_2193_EXP_2)
   3-Hydroxyoctadecanoyl Coenzyme A => H2O + (2E)-Octadecenoyl Coenzyme A  (cytoplasm)
   Genes: Higd2a

299. Very-Long-Chain (3R)-3-Hydroxyacyl Coenzyme A Dehydratase (HMR_2193_EXP_3)
   3-Hydroxyoctadecanoyl Coenzyme A => H2O + (2E)-Octadecenoyl Coenzyme A  (cytoplasm)
   Genes: Hacd1

300. Very-Long-Chain (3R)-3-Hydroxyacyl Coenzyme A Dehydratase (HMR_2193_EXP_4)
   3-Hydroxyoctadecanoyl Coenzyme A => H2O + (2E)-Octadecenoyl Coenzyme A  (cytoplasm)
   Genes: Hacd4

301. Very-Long-Chain (3R)-3-Hydroxyacyl Coenzyme A Dehydratase (HMR_2193_EXP_5)
   3-Hydroxyoctadecanoyl Coenzyme A => H2O + (2E)-Octadecenoyl Coenzyme A  (cytoplasm)
   Genes: Hacd2

302. RE0581 (reversible) (RE0581C_REV), EC 1.1.1.211, 1.1.1.330
   3-Hydroxyoctadecanoyl Coenzyme A + NADP+ => 3-Oxooctadecanoyl Coenzyme A + H+ + NADPH  (cytoplasm)

303. Very-Long-Chain 3-Oxoacyl Coenzyme A Synthase (HMR_2190_EXP_2)
   H+ + Malonyl Coenzyme A + Palmitoyl Coenzyme A (N-C16:0 Coenzyme A) => 3-Oxooctadecanoyl Coenzyme A + CO2 + CoA  (cytoplasm)
   Genes: Elovl1

304. Very-Long-Chain 3-Oxoacyl Coenzyme A Synthase (HMR_2190_EXP_3)
   H+ + Malonyl Coenzyme A + Palmitoyl Coenzyme A (N-C16:0 Coenzyme A) => 3-Oxooctadecanoyl Coenzyme A + CO2 + CoA  (cytoplasm)
   Genes: Elovl4

305. Very-Long-Chain 3-Oxoacyl Coenzyme A Synthase (HMR_2190_EXP_4)
   H+ + Malonyl Coenzyme A + Palmitoyl Coenzyme A (N-C16:0 Coenzyme A) => 3-Oxooctadecanoyl Coenzyme A + CO2 + CoA  (cytoplasm)
   Genes: Elovl3

306. Very-Long-Chain 3-Oxoacyl Coenzyme A Synthase (HMR_2190_EXP_5)
   H+ + Malonyl Coenzyme A + Palmitoyl Coenzyme A (N-C16:0 Coenzyme A) => 3-Oxooctadecanoyl Coenzyme A + CO2 + CoA  (cytoplasm)
   Genes: Elovl7

307. Very-Long-Chain 3-Oxoacyl Coenzyme A Synthase (HMR_2190_EXP_6)
   H+ + Malonyl Coenzyme A + Palmitoyl Coenzyme A (N-C16:0 Coenzyme A) => 3-Oxooctadecanoyl Coenzyme A + CO2 + CoA  (cytoplasm)
   Genes: Elovl6

308. Very-Long-Chain 3-Oxoacyl Coenzyme A Synthase (HMR_2190_EXP_7)
   H+ + Malonyl Coenzyme A + Palmitoyl Coenzyme A (N-C16:0 Coenzyme A) => 3-Oxooctadecanoyl Coenzyme A + CO2 + CoA  (cytoplasm)
   Genes: Elovl2

309. Stearoyl Coenzyme A 9-Desaturase (HMR_2287_EXP_1)
   H+ + NADPH + Oxygen + Palmitoyl Coenzyme A (N-C16:0 Coenzyme A) => 7Z-Hexadecenoyl Coenzyme A + 2 H2O + NADP+  (cytoplasm)
   Genes: Scd1

310. Stearoyl Coenzyme A 9-Desaturase (HMR_2287_EXP_2)
   H+ + NADPH + Oxygen + Palmitoyl Coenzyme A (N-C16:0 Coenzyme A) => 7Z-Hexadecenoyl Coenzyme A + 2 H2O + NADP+  (cytoplasm)
   Genes: Gm8091

311. Fatty acyl CoA synthase  n C160CoA (FAS160COA_EXP_2), EC 2.3.1.86
   3 H+ + Malonyl Coenzyme A + 2 NADPH + Myristoyl Coenzyme A => CO2 + CoA + H2O + 2 NADP+ + Palmitoyl Coenzyme A (N-C16:0 Coenzyme A)  (cytoplasm)
   Genes: Fasn and Elovl6 and Elovl5 and Elovl2

312. Stearoyl Coenzyme A 9-Desaturase (HMR_2281_EXP_1)
   H+ + NADPH + Oxygen + Myristoyl Coenzyme A => 9E-Tetradecenoyl Coenzyme A + 2 H2O + NADP+  (cytoplasm)
   Genes: Scd1

313. Stearoyl Coenzyme A 9-Desaturase (HMR_2281_EXP_2)
   H+ + NADPH + Oxygen + Myristoyl Coenzyme A => 9E-Tetradecenoyl Coenzyme A + 2 H2O + NADP+  (cytoplasm)
   Genes: Gm8091

314. Stearoyl Coenzyme A 9-Desaturase (HMR_2282_EXP_1)
   H+ + NADPH + Oxygen + Myristoyl Coenzyme A => Cis-Myrist-7-Enoyl Coenzyme A + 2 H2O + NADP+  (cytoplasm)
   Genes: Scd1

315. Stearoyl Coenzyme A 9-Desaturase (HMR_2282_EXP_2)
   H+ + NADPH + Oxygen + Myristoyl Coenzyme A => Cis-Myrist-7-Enoyl Coenzyme A + 2 H2O + NADP+  (cytoplasm)
   Genes: Gm8091

316. Stearoyl Coenzyme A 9-Desaturase (HMR_2284_EXP_1)
   H+ + NADPH + Oxygen + Myristoyl Coenzyme A => 5Z-Tetradecenoyl Coenzyme A + 2 H2O + NADP+  (cytoplasm)
   Genes: Scd1

317. Stearoyl Coenzyme A 9-Desaturase (HMR_2284_EXP_2)
   H+ + NADPH + Oxygen + Myristoyl Coenzyme A => 5Z-Tetradecenoyl Coenzyme A + 2 H2O + NADP+  (cytoplasm)
   Genes: Gm8091

318. Fatty acyl CoA synthase  n C140CoA (FAS140COA_EXP_2), EC 2.3.1.86
   Lauroyl Coenzyme A + 3 H+ + Malonyl Coenzyme A + 2 NADPH => CO2 + CoA + H2O + 2 NADP+ + Myristoyl Coenzyme A  (cytoplasm)
   Genes: Fasn and Elovl6 and Elovl5 and Elovl2

319. Fatty acyl CoA synthase  n C120CoA (FAS120COA_EXP_2), EC 2.3.1.86
   Decanoyl Coenzyme A (N-C10:0 Coenzyme A) + 3 H+ + Malonyl Coenzyme A + 2 NADPH => CO2 + CoA + Lauroyl Coenzyme A + H2O + 2 NADP+  (cytoplasm)
   Genes: Fasn and Elovl6 and Elovl5 and Elovl2

320. Fatty acyl CoA synthase  n C100CoA (FAS100COA_EXP_2), EC 2.3.1.86
   3 H+ + Malonyl Coenzyme A + 2 NADPH + Octanoyl Coenzyme A (N-C8:0 Coenzyme A) => CO2 + CoA + Decanoyl Coenzyme A (N-C10:0 Coenzyme A) + H2O + 2 NADP+  (cytoplasm)
   Genes: Fasn and Elovl6 and Elovl5 and Elovl2

321. Carboxylic Acid:Coa Ligase (AMP-Forming) (HMR_0156_EXP_1)
   ATP + Butyrate + CoA => AMP + Butanoyl Coenzyme A + Diphosphate  (cytoplasm)
   Genes: Acsm3

322. Carboxylic Acid:Coa Ligase (AMP-Forming) (HMR_0156_EXP_2)
   ATP + Butyrate + CoA => AMP + Butanoyl Coenzyme A + Diphosphate  (cytoplasm)
   Genes: Acsm2

323. Carboxylic Acid:Coa Ligase (AMP-Forming) (HMR_0156_EXP_3)
   ATP + Butyrate + CoA => AMP + Butanoyl Coenzyme A + Diphosphate  (cytoplasm)
   Genes: Acsm1

324. Carboxylic Acid:Coa Ligase (AMP-Forming) (HMR_0156_EXP_4)
   ATP + Butyrate + CoA => AMP + Butanoyl Coenzyme A + Diphosphate  (cytoplasm)
   Genes: Acsm5

325. Carboxylic Acid:Coa Ligase (AMP-Forming) (HMR_0156_EXP_5)
   ATP + Butyrate + CoA => AMP + Butanoyl Coenzyme A + Diphosphate  (cytoplasm)
   Genes: Acsm4

326. Butyrate Coenzyme A Ligase (HMR_0165_EXP_1)
   Valeric Acid + ATP + CoA => Pentanoyl Coenzyme A + AMP + Diphosphate  (cytoplasm)
   Genes: Acsm3

327. Butyrate Coenzyme A Ligase (HMR_0165_EXP_2)
   Valeric Acid + ATP + CoA => Pentanoyl Coenzyme A + AMP + Diphosphate  (cytoplasm)
   Genes: Acsm2

328. Butyrate Coenzyme A Ligase (HMR_0165_EXP_3)
   Valeric Acid + ATP + CoA => Pentanoyl Coenzyme A + AMP + Diphosphate  (cytoplasm)
   Genes: Acsm1

329. Butyrate Coenzyme A Ligase (HMR_0165_EXP_4)
   Valeric Acid + ATP + CoA => Pentanoyl Coenzyme A + AMP + Diphosphate  (cytoplasm)
   Genes: Acsm5

330. Butyrate Coenzyme A Ligase (HMR_0165_EXP_5)
   Valeric Acid + ATP + CoA => Pentanoyl Coenzyme A + AMP + Diphosphate  (cytoplasm)
   Genes: Acsm4

331. Butyrate Coenzyme A Ligase (HMR_0168_EXP_1)
   ATP + Caproic Acid + CoA => AMP + Hexanoyl Coenzyme A (N-C6:0Coenzyme A) + Diphosphate  (cytoplasm)
   Genes: Acsm3

332. Butyrate Coenzyme A Ligase (HMR_0168_EXP_2)
   ATP + Caproic Acid + CoA => AMP + Hexanoyl Coenzyme A (N-C6:0Coenzyme A) + Diphosphate  (cytoplasm)
   Genes: Acsm2

333. Butyrate Coenzyme A Ligase (HMR_0168_EXP_3)
   ATP + Caproic Acid + CoA => AMP + Hexanoyl Coenzyme A (N-C6:0Coenzyme A) + Diphosphate  (cytoplasm)
   Genes: Acsm1

334. Butyrate Coenzyme A Ligase (HMR_0168_EXP_4)
   ATP + Caproic Acid + CoA => AMP + Hexanoyl Coenzyme A (N-C6:0Coenzyme A) + Diphosphate  (cytoplasm)
   Genes: Acsm5

335. Butyrate Coenzyme A Ligase (HMR_0168_EXP_5)
   ATP + Caproic Acid + CoA => AMP + Hexanoyl Coenzyme A (N-C6:0Coenzyme A) + Diphosphate  (cytoplasm)
   Genes: Acsm4

336. Butyrate Coenzyme A Ligase (HMR_0171_EXP_1)
   Heptylic Acid + ATP + CoA => Heptanoyl Coenzyme A + AMP + Diphosphate  (cytoplasm)
   Genes: Acsm3

337. Butyrate Coenzyme A Ligase (HMR_0171_EXP_2)
   Heptylic Acid + ATP + CoA => Heptanoyl Coenzyme A + AMP + Diphosphate  (cytoplasm)
   Genes: Acsm2

338. Butyrate Coenzyme A Ligase (HMR_0171_EXP_3)
   Heptylic Acid + ATP + CoA => Heptanoyl Coenzyme A + AMP + Diphosphate  (cytoplasm)
   Genes: Acsm1

339. Butyrate Coenzyme A Ligase (HMR_0171_EXP_4)
   Heptylic Acid + ATP + CoA => Heptanoyl Coenzyme A + AMP + Diphosphate  (cytoplasm)
   Genes: Acsm5

340. Butyrate Coenzyme A Ligase (HMR_0171_EXP_5)
   Heptylic Acid + ATP + CoA => Heptanoyl Coenzyme A + AMP + Diphosphate  (cytoplasm)
   Genes: Acsm4

341. Butyrate Coenzyme A Ligase (HMR_0177_EXP_1)
   Nonanoic Acid + ATP + CoA => Nonanoyl Coenzyme A + AMP + Diphosphate  (cytoplasm)
   Genes: Acsm3

342. Butyrate Coenzyme A Ligase (HMR_0177_EXP_2)
   Nonanoic Acid + ATP + CoA => Nonanoyl Coenzyme A + AMP + Diphosphate  (cytoplasm)
   Genes: Acsm2

343. Butyrate Coenzyme A Ligase (HMR_0177_EXP_3)
   Nonanoic Acid + ATP + CoA => Nonanoyl Coenzyme A + AMP + Diphosphate  (cytoplasm)
   Genes: Acsm1

344. Butyrate Coenzyme A Ligase (HMR_0177_EXP_4)
   Nonanoic Acid + ATP + CoA => Nonanoyl Coenzyme A + AMP + Diphosphate  (cytoplasm)
   Genes: Acsm5

345. Butyrate Coenzyme A Ligase (HMR_0177_EXP_5)
   Nonanoic Acid + ATP + CoA => Nonanoyl Coenzyme A + AMP + Diphosphate  (cytoplasm)
   Genes: Acsm4

346. Butyrate Coenzyme A Ligase (HMR_0180_EXP_1)
   ATP + CoA + Decanoate (N-C10:0) => AMP + Decanoyl Coenzyme A (N-C10:0 Coenzyme A) + Diphosphate  (cytoplasm)
   Genes: Acsm3

347. Butyrate Coenzyme A Ligase (HMR_0180_EXP_2)
   ATP + CoA + Decanoate (N-C10:0) => AMP + Decanoyl Coenzyme A (N-C10:0 Coenzyme A) + Diphosphate  (cytoplasm)
   Genes: Acsm2

348. Butyrate Coenzyme A Ligase (HMR_0180_EXP_3)
   ATP + CoA + Decanoate (N-C10:0) => AMP + Decanoyl Coenzyme A (N-C10:0 Coenzyme A) + Diphosphate  (cytoplasm)
   Genes: Acsm1

349. Butyrate Coenzyme A Ligase (HMR_0180_EXP_4)
   ATP + CoA + Decanoate (N-C10:0) => AMP + Decanoyl Coenzyme A (N-C10:0 Coenzyme A) + Diphosphate  (cytoplasm)
   Genes: Acsm5

350. Butyrate Coenzyme A Ligase (HMR_0180_EXP_5)
   ATP + CoA + Decanoate (N-C10:0) => AMP + Decanoyl Coenzyme A (N-C10:0 Coenzyme A) + Diphosphate  (cytoplasm)
   Genes: Acsm4

351. Butyrate Coenzyme A Ligase (HMR_0184_EXP_1)
   Undecylic Acid + ATP + CoA => Undecanoyl Coenzyme A + AMP + Diphosphate  (cytoplasm)
   Genes: Acsm3

352. Butyrate Coenzyme A Ligase (HMR_0184_EXP_2)
   Undecylic Acid + ATP + CoA => Undecanoyl Coenzyme A + AMP + Diphosphate  (cytoplasm)
   Genes: Acsm2

353. Butyrate Coenzyme A Ligase (HMR_0184_EXP_3)
   Undecylic Acid + ATP + CoA => Undecanoyl Coenzyme A + AMP + Diphosphate  (cytoplasm)
   Genes: Acsm1

354. Butyrate Coenzyme A Ligase (HMR_0184_EXP_4)
   Undecylic Acid + ATP + CoA => Undecanoyl Coenzyme A + AMP + Diphosphate  (cytoplasm)
   Genes: Acsm5

355. Butyrate Coenzyme A Ligase (HMR_0184_EXP_5)
   Undecylic Acid + ATP + CoA => Undecanoyl Coenzyme A + AMP + Diphosphate  (cytoplasm)
   Genes: Acsm4

356. Long-Chain-Fatty-Acid Coenzyme A Ligase (HMR_0188_EXP_1)
   ATP + CoA + Dodecanoic Acid => AMP + Lauroyl Coenzyme A + Diphosphate  (cytoplasm)
   Genes: Acsl4

357. Long-Chain-Fatty-Acid Coenzyme A Ligase (HMR_0188_EXP_2)
   ATP + CoA + Dodecanoic Acid => AMP + Lauroyl Coenzyme A + Diphosphate  (cytoplasm)
   Genes: Acsbg1

358. Long-Chain-Fatty-Acid Coenzyme A Ligase (HMR_0188_EXP_3)
   ATP + CoA + Dodecanoic Acid => AMP + Lauroyl Coenzyme A + Diphosphate  (cytoplasm)
   Genes: Acsl3

359. Long-Chain-Fatty-Acid Coenzyme A Ligase (HMR_0188_EXP_4)
   ATP + CoA + Dodecanoic Acid => AMP + Lauroyl Coenzyme A + Diphosphate  (cytoplasm)
   Genes: Acsbg2

360. Long-Chain-Fatty-Acid Coenzyme A Ligase (HMR_0188_EXP_5)
   ATP + CoA + Dodecanoic Acid => AMP + Lauroyl Coenzyme A + Diphosphate  (cytoplasm)
   Genes: Slc27a2

361. Long-Chain-Fatty-Acid Coenzyme A Ligase (HMR_0188_EXP_6)
   ATP + CoA + Dodecanoic Acid => AMP + Lauroyl Coenzyme A + Diphosphate  (cytoplasm)
   Genes: Acsl1

362. Long-Chain-Fatty-Acid Coenzyme A Ligase (HMR_0188_EXP_7)
   ATP + CoA + Dodecanoic Acid => AMP + Lauroyl Coenzyme A + Diphosphate  (cytoplasm)
   Genes: Acsl6

363. Long-Chain-Fatty-Acid Coenzyme A Ligase (HMR_0188_EXP_8)
   ATP + CoA + Dodecanoic Acid => AMP + Lauroyl Coenzyme A + Diphosphate  (cytoplasm)
   Genes: Acsl5

364. Long-Chain-Fatty-Acid Coenzyme A Ligase (HMR_0192_EXP_1)
   Tridecanoic Acid + ATP + CoA => Tridecanoyl Coenzyme A + AMP + Diphosphate  (cytoplasm)
   Genes: Acsl4

365. Long-Chain-Fatty-Acid Coenzyme A Ligase (HMR_0192_EXP_2)
   Tridecanoic Acid + ATP + CoA => Tridecanoyl Coenzyme A + AMP + Diphosphate  (cytoplasm)
   Genes: Acsbg1

366. Long-Chain-Fatty-Acid Coenzyme A Ligase (HMR_0192_EXP_3)
   Tridecanoic Acid + ATP + CoA => Tridecanoyl Coenzyme A + AMP + Diphosphate  (cytoplasm)
   Genes: Acsl3

367. Long-Chain-Fatty-Acid Coenzyme A Ligase (HMR_0192_EXP_4)
   Tridecanoic Acid + ATP + CoA => Tridecanoyl Coenzyme A + AMP + Diphosphate  (cytoplasm)
   Genes: Acsbg2

368. Long-Chain-Fatty-Acid Coenzyme A Ligase (HMR_0192_EXP_5)
   Tridecanoic Acid + ATP + CoA => Tridecanoyl Coenzyme A + AMP + Diphosphate  (cytoplasm)
   Genes: Slc27a2

369. Long-Chain-Fatty-Acid Coenzyme A Ligase (HMR_0192_EXP_6)
   Tridecanoic Acid + ATP + CoA => Tridecanoyl Coenzyme A + AMP + Diphosphate  (cytoplasm)
   Genes: Acsl1

370. Long-Chain-Fatty-Acid Coenzyme A Ligase (HMR_0192_EXP_7)
   Tridecanoic Acid + ATP + CoA => Tridecanoyl Coenzyme A + AMP + Diphosphate  (cytoplasm)
   Genes: Acsl6

371. Long-Chain-Fatty-Acid Coenzyme A Ligase (HMR_0192_EXP_8)
   Tridecanoic Acid + ATP + CoA => Tridecanoyl Coenzyme A + AMP + Diphosphate  (cytoplasm)
   Genes: Acsl5

372. Long-Chain-Fatty-Acid Coenzyme A Ligase (HMR_0200_EXP_1)
   ATP + CoA + 9E-Tetradecenoic Acid (N-C14:1) => 9E-Tetradecenoyl Coenzyme A + AMP + Diphosphate  (cytoplasm)
   Genes: Acsl4

373. Long-Chain-Fatty-Acid Coenzyme A Ligase (HMR_0200_EXP_2)
   ATP + CoA + 9E-Tetradecenoic Acid (N-C14:1) => 9E-Tetradecenoyl Coenzyme A + AMP + Diphosphate  (cytoplasm)
   Genes: Acsbg1

374. Long-Chain-Fatty-Acid Coenzyme A Ligase (HMR_0200_EXP_3)
   ATP + CoA + 9E-Tetradecenoic Acid (N-C14:1) => 9E-Tetradecenoyl Coenzyme A + AMP + Diphosphate  (cytoplasm)
   Genes: Acsl3

375. Long-Chain-Fatty-Acid Coenzyme A Ligase (HMR_0200_EXP_4)
   ATP + CoA + 9E-Tetradecenoic Acid (N-C14:1) => 9E-Tetradecenoyl Coenzyme A + AMP + Diphosphate  (cytoplasm)
   Genes: Acsbg2

376. Long-Chain-Fatty-Acid Coenzyme A Ligase (HMR_0200_EXP_5)
   ATP + CoA + 9E-Tetradecenoic Acid (N-C14:1) => 9E-Tetradecenoyl Coenzyme A + AMP + Diphosphate  (cytoplasm)
   Genes: Slc27a2

377. Long-Chain-Fatty-Acid Coenzyme A Ligase (HMR_0200_EXP_6)
   ATP + CoA + 9E-Tetradecenoic Acid (N-C14:1) => 9E-Tetradecenoyl Coenzyme A + AMP + Diphosphate  (cytoplasm)
   Genes: Acsl1

378. Long-Chain-Fatty-Acid Coenzyme A Ligase (HMR_0200_EXP_7)
   ATP + CoA + 9E-Tetradecenoic Acid (N-C14:1) => 9E-Tetradecenoyl Coenzyme A + AMP + Diphosphate  (cytoplasm)
   Genes: Acsl6

379. Long-Chain-Fatty-Acid Coenzyme A Ligase (HMR_0200_EXP_8)
   ATP + CoA + 9E-Tetradecenoic Acid (N-C14:1) => 9E-Tetradecenoyl Coenzyme A + AMP + Diphosphate  (cytoplasm)
   Genes: Acsl5

380. Long-Chain-Fatty-Acid Coenzyme A Ligase (HMR_0204_EXP_1)
   7Z-Tetradecenoic Acid + ATP + CoA => Cis-Myrist-7-Enoyl Coenzyme A + AMP + Diphosphate  (cytoplasm)
   Genes: Acsl4